1196190.3 (emmamglass/PATHGENN): Glutathione metabolism
Organism: Listeria monocytogenes serotype 1/2a str. 10-1047
8 reactions and 7 genes.
The model file names no subsystems; reactions are grouped by the subsystem or pathway that their identifiers have in BiGG, VMH, KEGG or MetaCyc, so a group may be only a fragment of its pathway.
Gene identifiers with a prefix, such as cct:CC1_08810, appear to be sequence matches in KEGG and can belong to other species.

1. (5-L-Glutamyl)-L-amino-acid 5-glutamyltransferase (cyclizing), EC 2.3.2.4
   (5-L-Glutamyl)-L-amino acid ⇌ L-Amino acid + 5-Oxoproline  (cytosol)
   Genes: cct:CC1_08810

2. Cytosol Aminopeptidase, EC 3.4.11.1, 3.4.11.2, 3.4.11.23
   R-S-Cysteinylglycine + H2O ⇌ R-S-Alanine + Glycine  (cytosol)
   Genes: btho:Btheta7330_01445

3. L-cysteinylglycine dipeptidase, EC 3.4.11.1, 3.4.11.2, 3.4.11.23
   Cys-Gly + H2O ⇌ Glycine + L-Cysteine  (cytosol)
   Genes: btho:Btheta7330_01445

4. Gamma-Glutamylcysteine Synthetase, EC 6.3.2.2
   ATP + L-Glutamate + L-Cysteine → ADP + Phosphate + H+ + gamma-Glutamylcysteine  (cytosol)
   Genes: lmo:lmo2770

5. (5-L-Glutamyl)-L-amino-acid 5-glutamyltransferase (cyclizing), EC 2.3.2.4
   gamma-Glutamylcysteine → 5-Oxoproline + L-Cysteine  (cytosol)
   Genes: cct:CC1_08810

6. Isocitrate Dehydrogenase (Nadp+), EC 1.1.1.42
   NADP + Isocitrate → NADPH + CO2 + 2-Oxoglutarate  (cytosol)
   Genes: lmo:lmo1566

7. Glutathione Reductase (Nadph), EC 1.6.4.2, 1.8.1.7
   Oxidized glutathione + NADPH + H+ ⇌ NADP + 2 GSH  (cytosol)
   Genes: lmn:LM5578_0987 or lmn:LM5578_1574

8. GLUTATHIONE PEROXIDASE 6, EC 1.11.1.9
   H2O2 + 2 GSH → 2 H2O + Oxidized glutathione  (cytosol)
   Genes: lmn:LM5578_1065

Genes: lmn:LM5578_0987, lmn:LM5578_1574, lmn:LM5578_1065, cct:CC1_08810, btho:Btheta7330_01445, lmo:lmo1566, lmo:lmo2770